One subsystem of CL_bin_30_pep (JianfengLiu1/Biohydrogen_GEMs_iMeta), a genome-scale metabolic model of an organism or community that the file does not name: 3 reactions and 2 genes.
The model file names no subsystems; reactions are grouped by the subsystem or pathway that their identifiers have in BiGG, VMH, KEGG or MetaCyc, so a group may be only a fragment of its pathway.

- L-Malate + NAD+ => CO2 + NADH + Pyruvate in the cytosol. Malic enzyme (NAD) (EC 1.1.1.38, 1.1.1.39), encoded by CL_bin_30_GM001461. Rhea 12653, 12654; KEGG R00214; MetaNetX MNXR101446.
- L-Malate + NADP+ => CO2 + NADPH + Pyruvate in the cytosol. Malic enzyme (NADP) (EC 1.1.1.40), encoded by CL_bin_30_GM001461. Rhea 18253, 18254; KEGG R00216; MetaNetX MNXR101443.
- H2O + Diphosphate => H+ + 2 Phosphate in the cytosol. Inorganic diphosphatase (EC 3.6.1.1), encoded by CL_bin_30_GM002629. Rhea 24576, 24577; KEGG R00004; MetaNetX MNXR100808.

Genes: CL_bin_30_GM001461, CL_bin_30_GM002629

Subsystem: Anaplerotic Reactions